PR_LR_Cellulose (itsamit/BovineGut): Lysine biosynthesis
Organism: an organism or community that the file does not name
18 reactions and 8 genes.
The model file names no subsystems; reactions are grouped by the subsystem or pathway that their identifiers have in BiGG, VMH, KEGG or MetaCyc, so a group may be only a fragment of its pathway.

1. N6-Acetyl-LL-2,6-diaminoheptanedioate amidohydrolase (rxn01972_c0lr), EC 3.5.1.47
   N-acetyl-LL-2,6-diaminopimelate + H2O <=> Acetate + LL-2,6-Diaminopimelate  (c0lr)
   Genes: fig|6666666.1104740.peg.935

2. LL-2,6-Diaminoheptanedioate 2-epimerase (rxn01974_c0lr), EC 5.1.1.7
   LL-2,6-Diaminopimelate <=> meso-2,6-Diaminopimelate  (c0lr)
   Genes: fig|6666666.1104740.peg.315

3. meso 2 6 diaminoheptanedioate carboxy lyase L lysine forming (rxn00313_c0lr), EC 4.1.1.20
   H+ + meso-2,6-Diaminopimelate <=> CO2 + L-Lysine  (c0lr)
   Genes: fig|6666666.1104740.peg.1258

4. UDP N acetylmuramoyl L alanyl D glutamate L meso 2 6 diaminoheptanedioate gamma ligase ADP forming (rxn02011_c0lr), EC 6.3.2.13
   UDP-N-acetylmuramoyl-L-alanyl-D-glutamate + ATP + meso-2,6-Diaminopimelate => UDP-N-acetylmuramoyl-L-alanyl-D-gamma-glutamyl-meso-2-6-diaminopimelate + Phosphate + H+ + ADP  (c0lr)
   Genes: unknown gene

5. UDP N acetylmuramoyl L alanyl D glutamyl meso 2 6 diaminoheptanedioate D alanyl D alanine ligaseADP forming (rxn03164_c0lr), EC 6.3.2.10, 6.3.2.15
   Ala-Ala + UDP-N-acetylmuramoyl-L-alanyl-D-gamma-glutamyl-meso-2-6-diaminopimelate + ATP => Phosphate + H+ + UDP-N-acetylmuramoyl-L-alanyl-D-glutamyl-6-carboxy-L-lysyl-D-alanyl- D-alanine + ADP  (c0lr)
   Genes: unknown gene

6. meso-2,6-diaminoheptanedioate:NADP+ oxidoreductase (deaminating) (rxn01991_c0lr), EC 1.4.1.16
   H2O + NADP + meso-2,6-Diaminopimelate <=> NADPH + NH3 + H+ + L-2-Amino-6-oxopimelate  (c0lr)

7. rxn03012 (rxn03012_c0lr), EC 3.5.99.-
   L-2-Amino-6-oxopimelate <=> H2O + H+ + tetrahydrodipicolinate  (c0lr)
   Genes: unknown gene

8. Acetyl-CoA:L-2,3,4,5-tetrahydrodipicolinate N2-acetyltransferase (rxn03030_c0lr), EC 2.3.1.89
   tetrahydrodipicolinate + H2O + Acetyl-CoA <=> L-2-Acetamido-6-oxopimelate + CoA  (c0lr)
   Genes: fig|6666666.1104740.peg.936

9. 2,3,4,5-tetrahydrodipicolinate:NAD+ 4-oxidoreductase (rxn39451_c0lr), EC 1.17.1.8
   H2O + NAD + tetrahydrodipicolinate <=> NADH + H+ + (2S,4S)-4-Hydroxy-2,3,4,5-tetrahydrodipicolinate  (c0lr)

10. L-aspartate-4-semialdehyde hydro-lyase [adding pyruvate and cyclizing; (2S,4S)-4-hydroxy-2,3,4,5-tetrahydrodipicolinate-forming] (rxn40037_c0lr), EC 4.3.3.7
   Pyruvate + L-Aspartate4-semialdehyde <=> (2S,4S)-4-Hydroxy-2,3,4,5-tetrahydrodipicolinate + H2O + H+  (c0lr)

11. LL-2,6-Diaminoheptanedioate 2-epimerase (rxn01974_c0pr), EC 5.1.1.7
   LL-2,6-Diaminopimelate <=> meso-2,6-Diaminopimelate  (c0pr)
   Genes: fig|6666666.670881.peg.2059

12. meso-2,6-diaminoheptanedioate:NADP+ oxidoreductase (deaminating) (rxn01991_c0pr), EC 1.4.1.16
   H2O + NADP + meso-2,6-Diaminopimelate <=> NADPH + NH3 + H+ + L-2-Amino-6-oxopimelate  (c0pr)
   Genes: fig|6666666.670881.peg.2153

13. rxn03012 (rxn03012_c0pr), EC 3.5.99.-
   L-2-Amino-6-oxopimelate <=> tetrahydrodipicolinate + H2O + H+  (c0pr)
   Genes: unknown gene

14. meso 2 6 diaminoheptanedioate carboxy lyase L lysine forming (rxn00313_c0pr), EC 4.1.1.20
   H+ + meso-2,6-Diaminopimelate <=> CO2 + L-Lysine  (c0pr)
   Genes: fig|6666666.670881.peg.487

15. UDP N acetylmuramoyl L alanyl D glutamate L meso 2 6 diaminoheptanedioate gamma ligase ADP forming (rxn02011_c0pr), EC 6.3.2.13
   UDP-N-acetylmuramoyl-L-alanyl-D-glutamate + meso-2,6-Diaminopimelate + ATP => UDP-N-acetylmuramoyl-L-alanyl-D-gamma-glutamyl-meso-2-6-diaminopimelate + Phosphate + H+ + ADP  (c0pr)
   Genes: unknown gene

16. UDP N acetylmuramoyl L alanyl D glutamyl meso 2 6 diaminoheptanedioate D alanyl D alanine ligaseADP forming (rxn03164_c0pr), EC 6.3.2.10, 6.3.2.15
   UDP-N-acetylmuramoyl-L-alanyl-D-gamma-glutamyl-meso-2-6-diaminopimelate + Ala-Ala + ATP => Phosphate + ADP + UDP-N-acetylmuramoyl-L-alanyl-D-glutamyl-6-carboxy-L-lysyl-D-alanyl- D-alanine + H+  (c0pr)
   Genes: unknown gene

17. LL-2,6-diaminoheptanedioate:2-oxoglutarate aminotransferase (rxn07441_c0pr), EC 2.6.1.83
   2-Oxoglutarate + LL-2,6-Diaminopimelate => H2O + L-Glutamate + H+ + tetrahydrodipicolinate  (c0pr)
   Genes: fig|6666666.670881.peg.2078

18. 2,3,4,5-Tetrahydrodipicolinate:NADP+ oxidoreductase (rxn02929_c0pr), EC 1.3.1.26
   Dihydrodipicolinate + NADPH + H+ => tetrahydrodipicolinate + NADP  (c0pr)
   Genes: unknown gene